# De Novo Triacylglycerol Biosynthesis TG(22:1(13Z)/14:0/20:4(8Z,11Z,14Z,17Z)) (SMP0023409, PW024284)

Organism: Homo sapiens
Category: Metabolic

## Reactions
1. NADH + Dihydroxyacetone phosphate + Hydrogen Ion => NAD + Glycerol 3-phosphate; catalyst: Glycerol-3-phosphate dehydrogenase [NAD(+)], cytoplasmic (GPD1)
2. Glycerol 3-phosphate + Erucoyl-CoA => Coenzyme A + LPA(22:1(13Z)/0:0); catalyst: Glycerol-3-phosphate acyltransferase 1, mitochondrial (GPAM)
3. LPA(22:1(13Z)/0:0) + Tetradecanoyl-CoA => Coenzyme A + PA(22:1(13Z)/14:0); catalyst: 1-acyl-sn-glycerol-3-phosphate acyltransferase alpha (AGPAT1)
4. PA(22:1(13Z)/14:0) + Water => Phosphate + DG(22:1(13Z)/14:0/0:0); catalyst: Phosphatidate phosphatase LPIN1 (LPIN1)
5. Eicosatetraenoyl-CoA + DG(22:1(13Z)/14:0/0:0) => Coenzyme A + TG(22:1(13Z)/14:0/20:4(8Z,11Z,14Z,17Z)); catalyst: Diacylglycerol O-acyltransferase 1 (DGAT1)

## Linked pathways
Glycolysis via Dihydroxyacetone phosphate

## Proteins
Glycerol-3-phosphate acyltransferase 1, mitochondrial (GPAM, Q9HCL2); Glycerol-3-phosphate dehydrogenase [NAD(+)], cytoplasmic (GPD1, P21695); 1-acyl-sn-glycerol-3-phosphate acyltransferase alpha (AGPAT1, Q99943); Diacylglycerol O-acyltransferase 1 (DGAT1, O75907); Phosphatidate phosphatase LPIN1 (LPIN1, Q14693)

## Metabolites
Coenzyme A; DG(22:1(13Z)/14:0/0:0); Dihydroxyacetone phosphate; Eicosatetraenoyl-CoA; Erucoyl-CoA; Glycerol 3-phosphate; Hydrogen Ion; LPA(22:1(13Z)/0:0); NAD; NADH; PA(22:1(13Z)/14:0); Phosphate; TG(22:1(13Z)/14:0/20:4(8Z,11Z,14Z,17Z)); Tetradecanoyl-CoA; Water

## Description
A triglyceride (TG, triacylglycerol, TAG, or triacylglyceride) is an ester derived from glycerol and three fatty acids. Triglycerides are the main constituents of body fat in humans and other animals, as well as vegetable fat. They are also present in the blood to enable the bidirectional transference of adipose fat and blood glucose from the liver, and are a major component of human skin oils. (Wikipedia) De novo biosynthesis of triglycerides is also known as the phosphatidic acid pathway, and it is mainly associated with the liver and adipose tissue. All membrane-localized enzymes are coloured dark green in the image. First, dihydroxyacetone phosphate (or glycerone phosphate) from glycolysis is used by the cytosolic enzyme glycerol-3-phosphate dehydrogenase [NAD(+)] to synthesize sn-glycerol 3-phosphate. Second, the mitochondrial outer membrane enzyme glycerol-3-phosphate acyltransferase esterifies an acyl-group to the sn-1 position of sn-glycerol 3-phosphate to form 1-acyl-sn-glycerol 3-phosphate (lysophosphatidic acid or LPA). The next three steps are localized to the endoplasmic reticulum membrane. The enzyme 1-acyl-sn-glycerol-3-phosphate acyltransferase converts LPA into phosphatidic acid (1,2-diacyl-sn-glycerol 3-phosphate) by esterifying an acyl-group to the sn-2 position of the glycerol backbone. Next, magnesium-dependent phosphatidate phosphatase catalyzes the conversion of phosphatidic acid into diacylglycerol. Last, the enzyme diacylglycerol O-acyltransferase synthesizes triacylglycerol from diacylglycerol and a fatty acyl-CoA.

## References
PMID 18238778, PMID 21873652, PMID 16214399, PMID 8944226, PMID 24549054, PMID 7772607, PMID 14702039, PMID 17974005